Glycerophospholipid metabolism in Clostridiaceae nov ERR2221345 (part 2 of 2)
Subsystem of AGORA2 Clostridiaceae nov ERR2221345, a genome-scale metabolic model of Clostridiaceae nov ERR2221345, version 2.01. It holds 182 reactions and 21 genes.

95. anteisoheptadecanoyl-phosphatidylserine decarboxylase, EC 4.1.1.65
   proton + Phosphatidylserine (14-methyl-hexadecanoyl, anteiso-C17) => Carbon dioxide + Phosphatidylethanolamine (14-methyl-hexadecanoyl, anteiso-C17)  (cytosol)
   Genes: ERR2221345.contigs.RAST.CDS.110

96. isotetradecanoyl-glycerol-3-phosphate O-acyltransferase, EC 2.3.1.15
   Glycerol 3-phosphate + proton + fa1coa,Iso-C14:0 CoA Isotetradecanoyl-CoA => 1-isotetradecanoyl-sn-glycerol 3-phosphate (12-methyl-tridecanoyl, iso-C14) + Coenzyme A  (cytosol)
   Genes: unknown gene and ERR2221345.contigs.RAST.CDS.2394

97. isotetradecanoyl-1-acylglycerol-3-phosphate O-acyltransferase, EC 2.3.1.51
   1-isotetradecanoyl-sn-glycerol 3-phosphate (12-methyl-tridecanoyl, iso-C14) + fa1coa,Iso-C14:0 CoA Isotetradecanoyl-CoA => Coenzyme A + proton + 1,2-diisotetradecanoyl-sn-glycerol 3-phosphate (12-methyl-tridecanoyl, iso-C14)  (cytosol)
   Genes: ERR2221345.contigs.RAST.CDS.556 or ERR2221345.contigs.RAST.CDS.1 or ERR2221345.contigs.RAST.CDS.2920

98. isotetradecanoyl-phosphatidate cytidylyltransferase, EC 2.7.7.41
   CTP + proton + 1,2-diisotetradecanoyl-sn-glycerol 3-phosphate (12-methyl-tridecanoyl, iso-C14) => CDP-1,2-diisotetradecanoylglycerol (12-methyl-tridecanoyl, iso-C14) + Diphosphate  (cytosol)
   Genes: ERR2221345.contigs.RAST.CDS.2420

99. isotetradecanoyl-CDPdiacylglycerolsn-glycerol-3-phosphate 3-phosphatidyltransferase, EC 2.7.8.5
   CDP-1,2-diisotetradecanoylglycerol (12-methyl-tridecanoyl, iso-C14) + Glycerol 3-phosphate => CMP + proton + Phosphatidylglycerophosphate (12-methyltridecanoyl, iso-C14)  (cytosol)
   Genes: ERR2221345.contigs.RAST.CDS.2442 or ERR2221345.contigs.RAST.CDS.166 or ERR2221345.contigs.RAST.CDS.1036

100. isotetradecanoyl-Phosphatidylglycerophosphate phosphohydrolase, EC 3.1.3.27
   Water + Phosphatidylglycerophosphate (12-methyltridecanoyl, iso-C14) => Phosphatidylglycerol (12-methyltridecanoyl, iso-C14) + hydrogenphosphate  (cytosol)
   Genes: ERR2221345.contigs.RAST.CDS.970

101. isotetradecanoyl-CDPdiacylglycerol-serine O-phosphatidyltransferase, EC 2.7.8.8
   CDP-1,2-diisotetradecanoylglycerol (12-methyl-tridecanoyl, iso-C14) + L-serine => CMP + proton + Phosphatidylserine (12-methyl-tridecanoyl, iso-C14)  (cytosol)
   Genes: ERR2221345.contigs.RAST.CDS.1692

102. isotetradecanoyl-phosphatidylserine decarboxylase, EC 4.1.1.65
   proton + Phosphatidylserine (12-methyl-tridecanoyl, iso-C14) => Carbon dioxide + Phosphatidylethanolamine (12-methyl-tridecanoyl, iso-C14)  (cytosol)
   Genes: ERR2221345.contigs.RAST.CDS.110

103. isopentadecanoyl-glycerol-3-phosphate O-acyltransferase, EC 2.3.1.15
   Glycerol 3-phosphate + proton + fa3coa,Iso-C15:0 CoA Isopentadecanoyl-CoA => 1-isopentadecanoyl-sn-glycerol 3-phosphate (13-methyl-tetradecanoyl, iso-C15) + Coenzyme A  (cytosol)
   Genes: ERR2221345.contigs.RAST.CDS.2394 and unknown gene

104. isopentadecanoyl-1-acylglycerol-3-phosphate O-acyltransferase, EC 2.3.1.51
   1-isopentadecanoyl-sn-glycerol 3-phosphate (13-methyl-tetradecanoyl, iso-C15) + fa3coa,Iso-C15:0 CoA Isopentadecanoyl-CoA => Coenzyme A + proton + 1,2-diisopentadecanoyl-sn-glycerol 3-phosphate (13-methyl-tetradecanoyl, iso-C15)  (cytosol)
   Genes: ERR2221345.contigs.RAST.CDS.2920 or ERR2221345.contigs.RAST.CDS.1 or ERR2221345.contigs.RAST.CDS.556

105. isopentadecanoyl-phosphatidate cytidylyltransferase, EC 2.7.7.41
   CTP + proton + 1,2-diisopentadecanoyl-sn-glycerol 3-phosphate (13-methyl-tetradecanoyl, iso-C15) => CDP-1,2-diisopentadecanoylglycerol (13-methyl-tetradecanoyl, iso-C15) + Diphosphate  (cytosol)
   Genes: ERR2221345.contigs.RAST.CDS.2420

106. isopentadecanoyl-CDPdiacylglycerolsn-glycerol-3-phosphate 3-phosphatidyltransferase, EC 2.7.8.5
   CDP-1,2-diisopentadecanoylglycerol (13-methyl-tetradecanoyl, iso-C15) + Glycerol 3-phosphate => CMP + proton + Phosphatidylglycerophosphate (13-methyltetradecanoyl, iso-C15)  (cytosol)
   Genes: ERR2221345.contigs.RAST.CDS.2442 or ERR2221345.contigs.RAST.CDS.166 or ERR2221345.contigs.RAST.CDS.1036

107. isopentadecanoyl-Phosphatidylglycerophosphate phosphohydrolase, EC 3.1.3.27
   Water + Phosphatidylglycerophosphate (13-methyltetradecanoyl, iso-C15) => Phosphatidylglycerol (13-methyltetradecanoyl, iso-C15) + hydrogenphosphate  (cytosol)
   Genes: ERR2221345.contigs.RAST.CDS.970

108. isopentadecanoyl-CDPdiacylglycerol-serine O-phosphatidyltransferase, EC 2.7.8.8
   CDP-1,2-diisopentadecanoylglycerol (13-methyl-tetradecanoyl, iso-C15) + L-serine => CMP + proton + Phosphatidylserine (13-methyl-tetradecanoyl, iso-C15)  (cytosol)
   Genes: ERR2221345.contigs.RAST.CDS.1692

109. isopentadecanoyl-phosphatidylserine decarboxylase, EC 4.1.1.65
   proton + Phosphatidylserine (13-methyl-tetradecanoyl, iso-C15) => Carbon dioxide + Phosphatidylethanolamine (13-methyl-tetradecanoyl, iso-C15)  (cytosol)
   Genes: ERR2221345.contigs.RAST.CDS.110

110. isohexadecanoyl-glycerol-3-phosphate O-acyltransferase, EC 2.3.1.15
   Glycerol 3-phosphate + proton + fa6coa,Iso-C16:0 CoA Isohexadecanoyl-CoA => 1-isohexadecanoyl-sn-glycerol 3-phosphate (14-methyl-pentadecanoyl, iso-C16) + Coenzyme A  (cytosol)
   Genes: unknown gene and ERR2221345.contigs.RAST.CDS.2394

111. isohexadecanoyl-1-acylglycerol-3-phosphate O-acyltransferase, EC 2.3.1.51
   1-isohexadecanoyl-sn-glycerol 3-phosphate (14-methyl-pentadecanoyl, iso-C16) + fa6coa,Iso-C16:0 CoA Isohexadecanoyl-CoA => Coenzyme A + proton + 1,2-diisohexadecanoyl-sn-glycerol 3-phosphate (14-methyl-pentadecanoyl, iso-C16)  (cytosol)
   Genes: ERR2221345.contigs.RAST.CDS.1 or ERR2221345.contigs.RAST.CDS.2920 or ERR2221345.contigs.RAST.CDS.556

112. isohexadecanoyl-phosphatidate cytidylyltransferase, EC 2.7.7.41
   CTP + proton + 1,2-diisohexadecanoyl-sn-glycerol 3-phosphate (14-methyl-pentadecanoyl, iso-C16) => CDP-1,2-diisohexadecanoylglycerol (14-methyl-pentadecanoyl, iso-C16) + Diphosphate  (cytosol)
   Genes: ERR2221345.contigs.RAST.CDS.2420

113. isohexadecanoyl-CDPdiacylglycerolsn-glycerol-3-phosphate 3-phosphatidyltransferase, EC 2.7.8.5
   CDP-1,2-diisohexadecanoylglycerol (14-methyl-pentadecanoyl, iso-C16) + Glycerol 3-phosphate => CMP + proton + Phosphatidylglycerophosphate (14-methylpentadecanoyl, iso-C16)  (cytosol)
   Genes: ERR2221345.contigs.RAST.CDS.1036 or ERR2221345.contigs.RAST.CDS.166 or ERR2221345.contigs.RAST.CDS.2442

114. isohexadecanoyl-Phosphatidylglycerophosphate phosphohydrolase, EC 3.1.3.27
   Water + Phosphatidylglycerophosphate (14-methylpentadecanoyl, iso-C16) => Phosphatidylglycerol (14-methylpentadecanoyl, iso-C16) + hydrogenphosphate  (cytosol)
   Genes: ERR2221345.contigs.RAST.CDS.970

115. isohexadecanoyl-CDPdiacylglycerol-serine O-phosphatidyltransferase, EC 2.7.8.8
   CDP-1,2-diisohexadecanoylglycerol (14-methyl-pentadecanoyl, iso-C16) + L-serine => CMP + proton + Phosphatidylserine (14-methyl-pentadecanoyl, iso-C16)  (cytosol)
   Genes: ERR2221345.contigs.RAST.CDS.1692

116. isohexadecanoyl-phosphatidylserine decarboxylase, EC 4.1.1.65
   proton + Phosphatidylserine (14-methyl-pentadecanoyl, iso-C16) => Carbon dioxide + Phosphatidylethanolamine (14-methyl-pentadecanoyl, iso-C16)  (cytosol)
   Genes: ERR2221345.contigs.RAST.CDS.110

117. isoheptadecanoyl-glycerol-3-phosphate O-acyltransferase, EC 2.3.1.15
   Glycerol 3-phosphate + fa11coa, Iso-C17:0 CoA Isoheptadecanoyl-CoA => 1-isoheptadecanoyl-sn-glycerol 3-phosphate (15-methyl-hexadecanoyl, iso-C17) + Coenzyme A  (cytosol)
   Genes: unknown gene and ERR2221345.contigs.RAST.CDS.2394

118. isoheptadecanoyl-1-acylglycerol-3-phosphate O-acyltransferase, EC 2.3.1.51
   1-isoheptadecanoyl-sn-glycerol 3-phosphate (15-methyl-hexadecanoyl, iso-C17) + fa11coa, Iso-C17:0 CoA Isoheptadecanoyl-CoA => Coenzyme A + 1,2-diisoheptadecanoyl-sn-glycerol 3-phosphate (15-methyl-hexadecanoyl, iso-C17)  (cytosol)
   Genes: ERR2221345.contigs.RAST.CDS.1 or ERR2221345.contigs.RAST.CDS.2920 or ERR2221345.contigs.RAST.CDS.556

119. isoheptadecanoyl-phosphatidate cytidylyltransferase, EC 2.7.7.41
   CTP + proton + 1,2-diisoheptadecanoyl-sn-glycerol 3-phosphate (15-methyl-hexadecanoyl, iso-C17) => CDP-1,2-diisoheptadecanoylglycerol (15-methyl-hexadecanoyl, iso-C17) + Diphosphate  (cytosol)
   Genes: ERR2221345.contigs.RAST.CDS.2420

120. isoheptadecanoyl-CDPdiacylglycerolsn-glycerol-3-phosphate 3-phosphatidyltransferase, EC 2.7.8.5
   CDP-1,2-diisoheptadecanoylglycerol (15-methyl-hexadecanoyl, iso-C17) + Glycerol 3-phosphate => CMP + proton + Phosphatidylglycerophosphate (15-methyl-hexadecanoyl, iso-C17)  (cytosol)
   Genes: ERR2221345.contigs.RAST.CDS.2442 or ERR2221345.contigs.RAST.CDS.166 or ERR2221345.contigs.RAST.CDS.1036

121. isoheptadecanoyl-Phosphatidylglycerophosphate phosphohydrolase, EC 3.1.3.27
   Water + Phosphatidylglycerophosphate (15-methyl-hexadecanoyl, iso-C17) => Phosphatidylglycerol (15-methyl-hexadecanoyl, iso-C17) + hydrogenphosphate  (cytosol)
   Genes: ERR2221345.contigs.RAST.CDS.970

122. isoheptadecanoyl-CDPdiacylglycerol-serine O-phosphatidyltransferase, EC 2.7.8.8
   CDP-1,2-diisoheptadecanoylglycerol (15-methyl-hexadecanoyl, iso-C17) + L-serine => CMP + proton + Phosphatidylserine (15-methyl-hexadecanoyl, iso-C17)  (cytosol)
   Genes: ERR2221345.contigs.RAST.CDS.1692

123. isoheptadecanoyl-phosphatidylserine decarboxylase, EC 4.1.1.65
   proton + Phosphatidylserine (15-methyl-hexadecanoyl, iso-C17) => Carbon dioxide + Phosphatidylethanolamine (15-methyl-hexadecanoyl, iso-C17)  (cytosol)
   Genes: ERR2221345.contigs.RAST.CDS.110

124. glycerol-3-phosphate cytidylyltransferase, EC 2.7.7.39
   CTP + Glycerol 3-phosphate + proton => CDPglycerol + Diphosphate  (cytosol)

125. Glycerol-3-Phosphate Dehydrogenase (NAD), EC 1.1.1.94
   Glycerol 3-phosphate + Nicotinamide adenine dinucleotide <=> Dihydroxyacetone phosphate + proton + Nicotinamide adenine dinucleotide - reduced  (cytosol)
   Genes: ERR2221345.contigs.RAST.CDS.2359

126. glycerol-3-phosphate dehydrogenase (NADP), EC 1.1.1.94
   Glycerol 3-phosphate + Nicotinamide adenine dinucleotide phosphate => Dihydroxyacetone phosphate + proton + Nicotinamide adenine dinucleotide phosphate - reduced  (cytosol)
   Genes: ERR2221345.contigs.RAST.CDS.2359

127. Phosphatidylserine syntase (n-C14:0), EC 2.7.8.8
   CDP-1,2-ditetradecanoylglycerol + L-serine => CMP + proton + phosphatidylserine (ditetradecanoyl, n-C14:0)  (cytosol)
   Genes: ERR2221345.contigs.RAST.CDS.1692

128. Phosphatidylserine decarboxylase (n-C14:0), EC 4.1.1.65
   proton + phosphatidylserine (ditetradecanoyl, n-C14:0) => Carbon dioxide + phosphatidylethanolamine (ditetradecanoyl, n-C14:0)  (cytosol)
   Genes: ERR2221345.contigs.RAST.CDS.110

129. anteisopentadecanoyl-UDP-glucosyltransferase (monoglucosyl)
   1,2-Dianteisopentadecanoyl-sn-glycerol + UDPglucose <=> proton + Monoglucosyl-1,2 dianteisopentadecanoylglycerol + UDP  (cytosol)
   Genes: ERR2221345.contigs.RAST.CDS.2052

130. anteisopentadecanoyl-UDP-glucosyltransferase (diglucosyl)
   Monoglucosyl-1,2 dianteisopentadecanoylglycerol + UDPglucose <=> Diglucosyl-1,2 dianteisopentadecanoylglycerol + proton + UDP  (cytosol)
   Genes: ERR2221345.contigs.RAST.CDS.2052

131. apolipoprotein N acyl transferase, EC 2.3.1.-
   Acetyl-CoA + Water + 2,3,4,5-Tetrahydrodipicolinate <=> N Acetyl L 2 amino 6 oxopimelate + Coenzyme A  (cytosol)
   Genes: ERR2221345.contigs.RAST.CDS.2147

132. diacylglycerol kinase (n-C12:0), EC 2.7.1.107
   1,2-Diacyl-sn-glycerol (didodecanoyl, n-C12:0) + ATP => ADP + proton + 1,2-didodecanoyl-sn-glycerol 3-phosphate  (cytosol)
   Genes: ERR2221345.contigs.RAST.CDS.2506

133. diacylglycerol kinase (n-C14:0), EC 2.7.1.107
   1,2-Diacyl-sn-glycerol (ditetradecanoyl, n-C14:0) + ATP => ADP + proton + 1,2-ditetradecanoyl-sn-glycerol 3-phosphate  (cytosol)
   Genes: ERR2221345.contigs.RAST.CDS.2506

134. diacylglycerol kinase (n-C14:1), EC 2.7.1.107
   1,2-Diacyl-sn-glycerol (ditetradec-7-enoyl, n-C14:1) + ATP => ADP + proton + 1,2-ditetradec-7-enoyl-sn-glycerol 3-phosphate  (cytosol)
   Genes: ERR2221345.contigs.RAST.CDS.2506

135. diacylglycerol kinase (n-C16:0), EC 2.7.1.107
   1,2-Diacyl-sn-glycerol (dihexadecanoyl, n-C16:0) + ATP => ADP + proton + 1,2-dihexadecanoyl-sn-glycerol 3-phosphate  (cytosol)
   Genes: ERR2221345.contigs.RAST.CDS.2506

136. diacylglycerol kinase (n-C16:1), EC 2.7.1.107
   1,2-Diacyl-sn-glycerol (dihexadec-9-enoyl, n-C16:1) + ATP => ADP + proton + 1,2-dihexadec-9-enoyl-sn-glycerol 3-phosphate  (cytosol)
   Genes: ERR2221345.contigs.RAST.CDS.2506

137. diacylglycerol kinase (n-C18:0), EC 2.7.1.107
   1,2-Diacyl-sn-glycerol (dioctadecanoyl, n-C18:0) + ATP => ADP + proton + 1,2-dioctadecanoyl-sn-glycerol 3-phosphate  (cytosol)
   Genes: ERR2221345.contigs.RAST.CDS.2506

138. diacylglycerol kinase (n-C18:1), EC 2.7.1.107
   1,2-Diacyl-sn-glycerol (dioctadec-11-enoyl, n-C18:1) + ATP => ADP + proton + 1,2-dioctadec-11-enoyl-sn-glycerol 3-phosphate  (cytosol)
   Genes: ERR2221345.contigs.RAST.CDS.2506

139. Glycerophosphodiester Phosphodiesterase (Glycerophosphocholine), EC 3.1.4.2, 3.1.4.46
   sn-Glycero-3-phosphocholine + Water => Choline + Glycerol 3-phosphate + proton  (cytosol)
   Genes: ERR2221345.contigs.RAST.CDS.1778

140. anteisoheptadecanoyl-Diacylglycerol kinase, EC 2.7.1.107
   1,2-Dianteisoheptadecanoyl-sn-glycerol + ATP => ADP + proton + 1,2-dianteisoheptadecanoyl-sn-glycerol 3-phosphate (14-methyl-hexadecanoyl, anteiso-C17)  (cytosol)
   Genes: ERR2221345.contigs.RAST.CDS.2506

141. anteisopentadecanoyl-Diacylglycerol kinase, EC 2.7.1.107
   1,2-Dianteisopentadecanoyl-sn-glycerol + ATP => ADP + proton + 1,2-dianteisopentadecanoyl-sn-glycerol 3-phosphate (12-methyl-tetradecanoyl, anteiso-C15)  (cytosol)
   Genes: ERR2221345.contigs.RAST.CDS.2506

142. isoheptadecanoyl-Diacylglycerol kinase, EC 2.7.1.107
   1,2-Diisoheptadecanoyl-sn-glycerol + ATP => ADP + proton + 1,2-diisoheptadecanoyl-sn-glycerol 3-phosphate (15-methyl-hexadecanoyl, iso-C17)  (cytosol)
   Genes: ERR2221345.contigs.RAST.CDS.2506

143. isohexadecanoyl-Diacylglycerol kinase, EC 2.7.1.107
   1,2-Diisohexadecanoyl-sn-glycerol + ATP => ADP + proton + 1,2-diisohexadecanoyl-sn-glycerol 3-phosphate (14-methyl-pentadecanoyl, iso-C16)  (cytosol)
   Genes: ERR2221345.contigs.RAST.CDS.2506

144. isopentadecanoyl-Diacylglycerol kinase, EC 2.7.1.107
   1,2-Diisopentadecanoyl-sn-glycerol + ATP => ADP + proton + 1,2-diisopentadecanoyl-sn-glycerol 3-phosphate (13-methyl-tetradecanoyl, iso-C15)  (cytosol)
   Genes: ERR2221345.contigs.RAST.CDS.2506

145. isotetradecanoyl-Diacylglycerol kinase, EC 2.7.1.107
   1,2-Diisotetradecanoyl-sn-glycerol + ATP => ADP + proton + 1,2-diisotetradecanoyl-sn-glycerol 3-phosphate (12-methyl-tridecanoyl, iso-C14)  (cytosol)
   Genes: ERR2221345.contigs.RAST.CDS.2506

146. Lysophospholipase L1 (2-acylglycerophosphoethanolamine, n-C12:0), EC 3.1.1.5
   1-Acyl-sn-glycero-3-phosphoethanolamine (n-C12:0) + Water => laurate + sn-Glycero-3-phosphoethanolamine + proton  (cytosol)
   Genes: ERR2221345.contigs.RAST.CDS.1530 or ERR2221345.contigs.RAST.CDS.2631

147. Glycerophosphodiester phosphodiesterase (Glycerophosphoethanolamine), EC 3.1.4.46
   sn-Glycero-3-phosphoethanolamine + Water => Ethanolamine + Glycerol 3-phosphate + proton  (cytosol)
   Genes: ERR2221345.contigs.RAST.CDS.1778

148. Lysophospholipase L1 (2-acylglycerophosphoethanolamine, n-C14:0), EC 3.1.1.5
   1-Acyl-sn-glycero-3-phosphoethanolamine (n-C14:0) + Water => sn-Glycero-3-phosphoethanolamine + proton + tetradecanoate (n-C14:0)  (cytosol)
   Genes: ERR2221345.contigs.RAST.CDS.2631 or ERR2221345.contigs.RAST.CDS.1530

149. Lysophospholipase L1 (2-acylglycerophosphoethanolamine, n-C14:1), EC 3.1.1.5
   1-Acyl-sn-glycero-3-phosphoethanolamine (n-C14:1) + Water => sn-Glycero-3-phosphoethanolamine + proton + tetradecenoate (n-C14:1)  (cytosol)
   Genes: ERR2221345.contigs.RAST.CDS.2631 or ERR2221345.contigs.RAST.CDS.1530

150. Lysophospholipase L1 (2-acylglycerophosphoethanolamine, n-C16:0), EC 3.1.1.5
   1-Acyl-sn-glycero-3-phosphoethanolamine (n-C16:0) + Water => sn-Glycero-3-phosphoethanolamine + proton + Hexadecanoate (n-C16:0)  (cytosol)
   Genes: ERR2221345.contigs.RAST.CDS.2631 or ERR2221345.contigs.RAST.CDS.1530

151. Lysophospholipase L1 (2-acylglycerophosphoethanolamine, n-C16:1), EC 3.1.1.5
   1-Acyl-sn-glycero-3-phosphoethanolamine (n-C16:1) + Water => sn-Glycero-3-phosphoethanolamine + proton + Hexadecenoate (n-C16:1)  (cytosol)
   Genes: ERR2221345.contigs.RAST.CDS.1530 or ERR2221345.contigs.RAST.CDS.2631

152. Lysophospholipase L1 (2-acylglycerophosphoethanolamine, n-C18:0), EC 3.1.1.5
   1-Acyl-sn-glycero-3-phosphoethanolamine (n-C18:0) + Water => sn-Glycero-3-phosphoethanolamine + proton + octadecanoate (n-C18:0)  (cytosol)
   Genes: ERR2221345.contigs.RAST.CDS.1530 or ERR2221345.contigs.RAST.CDS.2631

153. Lysophospholipase L1 (2-acylglycerophosphoethanolamine, n-C18:1), EC 3.1.1.5
   1-Acyl-sn-glycero-3-phosphoethanolamine (n-C18:1) + Water => sn-Glycero-3-phosphoethanolamine + proton + octadecenoate (n-C18:1)  (cytosol)
   Genes: ERR2221345.contigs.RAST.CDS.1530 or ERR2221345.contigs.RAST.CDS.2631

154. Lysophospholipase L1 (2-acylglycerophosphoglycerol, n-C12:0), EC 3.1.1.5
   1-Acyl-sn-glycero-3-phosphoglycerol (n-C12:0) + Water => laurate + Glycerophosphoglycerol + proton  (cytosol)
   Genes: ERR2221345.contigs.RAST.CDS.1530 or ERR2221345.contigs.RAST.CDS.2631

155. Glycerophosphodiester phosphodiesterase (Glycerophosphoglycerol), EC 3.1.4.46
   Glycerophosphoglycerol + Water => Glycerol 3-phosphate + Glycerol + proton  (cytosol)
   Genes: ERR2221345.contigs.RAST.CDS.1778

156. Lysophospholipase L1 (2-acylglycerophosphoglycerol, n-C14:0), EC 3.1.1.5
   1-Acyl-sn-glycero-3-phosphoglycerol (n-C14:0) + Water => Glycerophosphoglycerol + proton + tetradecanoate (n-C14:0)  (cytosol)
   Genes: ERR2221345.contigs.RAST.CDS.1530 or ERR2221345.contigs.RAST.CDS.2631

157. Lysophospholipase L1 (2-acylglycerophosphoglycerol, n-C14:1), EC 3.1.1.5
   1-Acyl-sn-glycero-3-phosphoglycerol (n-C14:1) + Water => Glycerophosphoglycerol + proton + tetradecenoate (n-C14:1)  (cytosol)
   Genes: ERR2221345.contigs.RAST.CDS.2631 or ERR2221345.contigs.RAST.CDS.1530

158. Lysophospholipase L1 (2-acylglycerophosphoglycerol, n-C16:0), EC 3.1.1.5
   1-Acyl-sn-glycero-3-phosphoglycerol (n-C16:0) + Water => Glycerophosphoglycerol + proton + Hexadecanoate (n-C16:0)  (cytosol)
   Genes: ERR2221345.contigs.RAST.CDS.2631 or ERR2221345.contigs.RAST.CDS.1530

159. Lysophospholipase L1 (2-acylglycerophosphoglycerol, n-C16:1), EC 3.1.1.5
   1-Acyl-sn-glycero-3-phosphoglycerol (n-C16:1) + Water => Glycerophosphoglycerol + proton + Hexadecenoate (n-C16:1)  (cytosol)
   Genes: ERR2221345.contigs.RAST.CDS.1530 or ERR2221345.contigs.RAST.CDS.2631

160. Lysophospholipase L1 (2-acylglycerophosphoglycerol, n-C18:0), EC 3.1.1.5
   1-Acyl-sn-glycero-3-phosphoglycerol (n-C18:0) + Water => Glycerophosphoglycerol + proton + octadecanoate (n-C18:0)  (cytosol)
   Genes: ERR2221345.contigs.RAST.CDS.1530 or ERR2221345.contigs.RAST.CDS.2631

161. Lysophospholipase L1 (2-acylglycerophosphoglycerol, n-C18:1), EC 3.1.1.5
   1-Acyl-sn-glycero-3-phosphoglycerol (n-C18:1) + Water => Glycerophosphoglycerol + proton + octadecenoate (n-C18:1)  (cytosol)
   Genes: ERR2221345.contigs.RAST.CDS.1530 or ERR2221345.contigs.RAST.CDS.2631

162. Lysophospholipase L2 (2-acylglycerophosphotidate, n-C12:0), EC 3.1.1.5
   2-dodecanoyl-sn-glycerol 3-phosphate + Water => laurate + Glycerol 3-phosphate + 2 proton  (cytosol)
   Genes: ERR2221345.contigs.RAST.CDS.2631 or ERR2221345.contigs.RAST.CDS.1530

163. Lysophospholipase L2 (2-acylglycerophosphotidate, n-C14:0), EC 3.1.1.5
   2-tetradecanoyl-sn-glycerol 3-phosphate + Water => Glycerol 3-phosphate + 2 proton + tetradecanoate (n-C14:0)  (cytosol)
   Genes: ERR2221345.contigs.RAST.CDS.1530 or ERR2221345.contigs.RAST.CDS.2631

164. Lysophospholipase L2 (2-acylglycerophosphotidate, n-C14:1), EC 3.1.1.5
   2-tetradec-7-enoyl-sn-glycerol 3-phosphate + Water => Glycerol 3-phosphate + 2 proton + tetradecenoate (n-C14:1)  (cytosol)
   Genes: ERR2221345.contigs.RAST.CDS.2631 or ERR2221345.contigs.RAST.CDS.1530

165. Lysophospholipase L2 (2-acylglycerophosphotidate, n-C16:0), EC 3.1.1.5
   2-hexadecanoyl-sn-glycerol 3-phosphate + Water => Glycerol 3-phosphate + 2 proton + Hexadecanoate (n-C16:0)  (cytosol)
   Genes: ERR2221345.contigs.RAST.CDS.2631 or ERR2221345.contigs.RAST.CDS.1530

166. Lysophospholipase L2 (2-acylglycerophosphotidate, n-C16:1), EC 3.1.1.5
   2-hexadec-9-enoyl-sn-glycerol 3-phosphate + Water => Glycerol 3-phosphate + 2 proton + Hexadecenoate (n-C16:1)  (cytosol)
   Genes: ERR2221345.contigs.RAST.CDS.1530 or ERR2221345.contigs.RAST.CDS.2631

167. Lysophospholipase L2 (2-acylglycerophosphotidate, n-C18:0), EC 3.1.1.5
   2-octadecanoyl-sn-glycerol 3-phosphate + Water => Glycerol 3-phosphate + 2 proton + octadecanoate (n-C18:0)  (cytosol)
   Genes: ERR2221345.contigs.RAST.CDS.2631 or ERR2221345.contigs.RAST.CDS.1530

168. Lysophospholipase L2 (2-acylglycerophosphotidate, n-C18:1), EC 3.1.1.5
   2-octadec-11-enoyl-sn-glycerol 3-phosphate + Water => Glycerol 3-phosphate + 2 proton + octadecenoate (n-C18:1)  (cytosol)
   Genes: ERR2221345.contigs.RAST.CDS.1530 or ERR2221345.contigs.RAST.CDS.2631

169. Lysophospholipase L2 (2-acylglycerophosphoethanolamine, n-C12:0), EC 3.1.1.5
   2-Acyl-sn-glycero-3-phosphoethanolamine (n-C12:0) + Water => laurate + sn-Glycero-3-phosphoethanolamine + proton  (cytosol)
   Genes: ERR2221345.contigs.RAST.CDS.1530 or ERR2221345.contigs.RAST.CDS.2631

170. Lysophospholipase L2 (2-acylglycerophosphoethanolamine, n-C14:0), EC 3.1.1.5
   2-Acyl-sn-glycero-3-phosphoethanolamine (n-C14:0) + Water => sn-Glycero-3-phosphoethanolamine + proton + tetradecanoate (n-C14:0)  (cytosol)
   Genes: ERR2221345.contigs.RAST.CDS.2631 or ERR2221345.contigs.RAST.CDS.1530

171. Lysophospholipase L2 (2-acylglycerophosphoethanolamine, n-C14:1), EC 3.1.1.5
   2-Acyl-sn-glycero-3-phosphoethanolamine (n-C14:1) + Water => sn-Glycero-3-phosphoethanolamine + proton + tetradecenoate (n-C14:1)  (cytosol)
   Genes: ERR2221345.contigs.RAST.CDS.2631 or ERR2221345.contigs.RAST.CDS.1530

172. Lysophospholipase L2 (2-acylglycerophosphoethanolamine, n-C16:0), EC 3.1.1.5
   2-Acyl-sn-glycero-3-phosphoethanolamine (n-C16:0) + Water => sn-Glycero-3-phosphoethanolamine + proton + Hexadecanoate (n-C16:0)  (cytosol)
   Genes: ERR2221345.contigs.RAST.CDS.2631 or ERR2221345.contigs.RAST.CDS.1530

173. Lysophospholipase L2 (2-acylglycerophosphoethanolamine, n-C16:1), EC 3.1.1.5
   2-Acyl-sn-glycero-3-phosphoethanolamine (n-C16:1) + Water => sn-Glycero-3-phosphoethanolamine + proton + Hexadecenoate (n-C16:1)  (cytosol)
   Genes: ERR2221345.contigs.RAST.CDS.2631 or ERR2221345.contigs.RAST.CDS.1530

174. Lysophospholipase L2 (2-acylglycerophosphoethanolamine, n-C18:0), EC 3.1.1.5
   2-Acyl-sn-glycero-3-phosphoethanolamine (n-C18:0) + Water => sn-Glycero-3-phosphoethanolamine + proton + octadecanoate (n-C18:0)  (cytosol)
   Genes: ERR2221345.contigs.RAST.CDS.2631 or ERR2221345.contigs.RAST.CDS.1530

175. Lysophospholipase L2 (2-acylglycerophosphoethanolamine, n-C18:1), EC 3.1.1.5
   2-Acyl-sn-glycero-3-phosphoethanolamine (n-C18:1) + Water => sn-Glycero-3-phosphoethanolamine + proton + octadecenoate (n-C18:1)  (cytosol)
   Genes: ERR2221345.contigs.RAST.CDS.1530 or ERR2221345.contigs.RAST.CDS.2631

176. Lysophospholipase L2 (2-acylglycerophosphoglycerol, n-C12:0), EC 3.1.1.5
   2-Acyl-sn-glycero-3-phosphoglycerol (n-C12:0) + Water => laurate + Glycerophosphoglycerol + proton  (cytosol)
   Genes: ERR2221345.contigs.RAST.CDS.1530 or ERR2221345.contigs.RAST.CDS.2631

177. Lysophospholipase L2 (2-acylglycerophosphoglycerol, n-C14:0), EC 3.1.1.5
   2-Acyl-sn-glycero-3-phosphoglycerol (n-C14:0) + Water => Glycerophosphoglycerol + proton + tetradecanoate (n-C14:0)  (cytosol)
   Genes: ERR2221345.contigs.RAST.CDS.2631 or ERR2221345.contigs.RAST.CDS.1530

178. Lysophospholipase L2 (2-acylglycerophosphoglycerol, n-C14:1), EC 3.1.1.5
   2-Acyl-sn-glycero-3-phosphoglycerol (n-C14:1) + Water => Glycerophosphoglycerol + proton + tetradecenoate (n-C14:1)  (cytosol)
   Genes: ERR2221345.contigs.RAST.CDS.2631 or ERR2221345.contigs.RAST.CDS.1530

179. Lysophospholipase L2 (2-acylglycerophosphoglycerol, n-C16:0), EC 3.1.1.5
   2-Acyl-sn-glycero-3-phosphoglycerol (n-C16:0) + Water => Glycerophosphoglycerol + proton + Hexadecanoate (n-C16:0)  (cytosol)
   Genes: ERR2221345.contigs.RAST.CDS.2631 or ERR2221345.contigs.RAST.CDS.1530

180. Lysophospholipase L2 (2-acylglycerophosphoglycerol, n-C16:1), EC 3.1.1.5
   2-Acyl-sn-glycero-3-phosphoglycerol (n-C16:1) + Water => Glycerophosphoglycerol + proton + Hexadecenoate (n-C16:1)  (cytosol)
   Genes: ERR2221345.contigs.RAST.CDS.1530 or ERR2221345.contigs.RAST.CDS.2631

181. Lysophospholipase L2 (2-acylglycerophosphoglycerol, n-C18:0), EC 3.1.1.5
   2-Acyl-sn-glycero-3-phosphoglycerol (n-C18:0) + Water => Glycerophosphoglycerol + proton + octadecanoate (n-C18:0)  (cytosol)
   Genes: ERR2221345.contigs.RAST.CDS.2631 or ERR2221345.contigs.RAST.CDS.1530

182. Lysophospholipase L2 (2-acylglycerophosphoglycerol, n-C18:1), EC 3.1.1.5
   2-Acyl-sn-glycero-3-phosphoglycerol (n-C18:1) + Water => Glycerophosphoglycerol + proton + octadecenoate (n-C18:1)  (cytosol)
   Genes: ERR2221345.contigs.RAST.CDS.2631 or ERR2221345.contigs.RAST.CDS.1530